One subsystem of bin17.mdl (vicru93/Community-scale-metabolic-modelling-in-AD), a genome-scale metabolic model of an organism or community that the file does not name: 7 reactions and 1 gene.
The model file names no subsystems; reactions are grouped by the subsystem or pathway that their identifiers have in BiGG, VMH, KEGG or MetaCyc, so a group may be only a fragment of its pathway.

1. S-adenosylmethione:2-demethylmenaquinone methyltransferase
   S-Adenosyl-L-methionine + 2-Demethylmenaquinone 8 -> S-Adenosyl-homocysteine + H+ + Menaquinone 8  (cytosol)
   Genes: bin17.fa_assembly.RAST.CDS.2203
   MetaNetX MNXR95823

2. O-Succinylbenzoyl-CoA 1,4-dihydroxy-2-naphthoate-lyase, EC 4.1.3.36
   Succinylbenzoyl-CoA -> CoA + 1-4-Dihydroxy-2-naphthoate  (cytosol)
   Rhea 15528; KEGG R04150; MetaNetX MNXR142018, MNXR102012

3. 2-octaprenyl-6-methoxyphenol hydroxylase (anaerobic)
   2-Octaprenyl-6-methoxyphenol + 3 H2O + 2 ATP + NAD -> 2-Octaprenyl-6-methoxy-1,4-benzoquinol + NADH + 2 ADP + 2 Phosphate + 3 H+  (cytosol)
   MetaNetX MNXR138672

4. 2C-methyl-D-erythritol 2,4 cyclodiphosphate dehydratase
   NADH + H+ + 2-C-methyl-D-erythritol2-4-cyclodiphosphate -> H2O + NAD + 1-Hydroxy-2-methyl-2-butenyl 4-diphosphate  (cytosol)
   MetaNetX MNXR101448

5. protoporphyrinogen oxidase (anaerobic), EC 1.3.3.4
   ProtoporphyrinogenIX + 3 Fumarate -> Protoporphyrin + 3 Succinate  (cytosol)
   MetaNetX MNXR103130

6. 2-Octaprenyl-3-methyl-6-methoxy-1,4-benzoquinol hydroxylase (anaerobic)
   2-Octaprenyl3-methyl-6-methoxy- 1,4-benzoquinol + 3 H2O + 2 ATP + NAD -> NADH + 2 ADP + 2 Phosphate + 3 H+ + 2-Octaprenyl-3-methyl-5-hydroxy-6-methoxy-1,4-benzoquinol  (cytosol)
   MetaNetX MNXR138670

7. 2-Octaprenylphenol hydroxylase (anaerobic)
   2-Octaprenylphenol + 3 H2O + 2 ATP + NAD -> 2-Octaprenyl-6-hydroxyphenol + NADH + 2 ADP + 2 Phosphate + 3 H+  (cytosol)
   MetaNetX MNXR102204

Subsystem: Cofactor and Prosthetic Group Biosynthesis